16bestgem Ectocarpus sp6 SP: glycolysis II (from fructose 6-phosphate)
Organism: Ectocarpus
10 reactions and 71 genes.

1. 2-Phospho-D-glycerate hydro-lyase
   2-phospho-D-glycerate <-> phosphoenolpyruvate + H2O  (cytosol)
   Genes: (Ecto_sp6_S_contig237_7324_1 and Ecto_sp6_S_contig157_4334_1) or (Ecto_sp6_S_contig13_2699_1) or (Ecto_sp6_S_contig3_9117_1) or (Ecto_sp6_S_contig63_15166_1)

2. ATP:pyruvate O2-phosphotransferase
   H+ + phosphoenolpyruvate + ADP -> pyruvate + ATP  (cytosol)
   Genes: (Ecto_sp6_S_contig33_9892_1) or (Ecto_sp6_S_contig13_2702_1) or (Ecto_sp6_S_contig22_6929_1) or (Ecto_sp6_S_contig12_2033_1) or (Ecto_sp6_S_contig14_3587_1)

3. 2-Phospho-D-glycerate 2,3-phosphomutase
   2-phospho-D-glycerate <-> 3-phospho-D-glycerate  (cytosol)
   Genes: (Ecto_sp6_S_contig51_13561_1 and Ecto_sp6_S_contig113_1576_1) or (Ecto_sp6_S_contig123_2365_1 and Ecto_sp6_S_contig123_2366_1) or (Ecto_sp6_S_contig48_12942_1) or (Ecto_sp6_S_contig41_11931_1) or (Ecto_sp6_S_contig16_4455_1) or (Ecto_sp6_S_contig51_13561_1) or (Ecto_sp6_S_contig28_8463_1) or (Ecto_sp6_S_contig14_3541_1) or (Ecto_sp6_S_contig42_12062_1) or (Ecto_sp6_S_contig40_11815_1) or (Ecto_sp6_S_contig61_14999_1)

4. ATP:3-phospho-D-glycerate 1-phosphotransferase
   3-phospho-D-glycerate + ATP <-> 3-phospho-D-glyceroyl phosphate + ADP  (cytosol)
   Genes: (Ecto_sp6_S_contig3_8855_1 and Ecto_sp6_S_contig263_8068_1) or (Ecto_sp6_S_contig46_12717_1) or (Ecto_sp6_S_contig21_6532_1) or (Ecto_sp6_S_contig9_18250_1) or (Ecto_sp6_S_contig7_16045_1) or (Ecto_sp6_S_contig88_17866_1) or (Ecto_sp6_S_contig85_17681_1) or (Ecto_sp6_S_contig46_12717_1 and Ecto_sp6_S_contig7_16045_1) or (Ecto_sp6_S_contig20_6304_1 and Ecto_sp6_S_contig85_17681_1 and Ecto_sp6_S_contig20_6305_1) or (Ecto_sp6_S_contig39_11115_1) or (Ecto_sp6_S_contig88_17866_1 and Ecto_sp6_S_contig88_17865_1) or (Ecto_sp6_S_contig88_17865_1)

5. D-Glyceraldehyde-3-phosphate:NAD+ oxidoreductase(phosphorylating)
   NAD+ + D-glyceraldehyde 3-phosphate + phosphate <-> H+ + 3-phospho-D-glyceroyl phosphate + NADH  (cytosol)
   Genes: (Ecto_sp6_S_contig136_3276_1) or (Ecto_sp6_S_contig71_16279_1) or (Ecto_sp6_S_contig95_18599_1) or (Ecto_sp6_S_contig65_15366_1) or (Ecto_sp6_S_contig12_2167_1) or (Ecto_sp6_S_contig62_15058_1) or (Ecto_sp6_S_contig136_3276_1 and Ecto_sp6_S_contig71_16279_1) or (Ecto_sp6_S_contig43_12181_1)

6. 2-Phospho-D-glycerate 2,3-phosphomutase
   2-phospho-D-glycerate <-> 3-phospho-D-glycerate  (cytosol)
   Genes: (Ecto_sp6_S_contig41_11931_1) or (Ecto_sp6_S_contig48_12942_1) or (Ecto_sp6_S_contig123_2365_1 and Ecto_sp6_S_contig123_2366_1) or (Ecto_sp6_S_contig51_13561_1) or (Ecto_sp6_S_contig14_3541_1) or (Ecto_sp6_S_contig40_11815_1) or (Ecto_sp6_S_contig14_3648_1 and Ecto_sp6_S_contig14_3650_1 and Ecto_sp6_S_contig14_3649_1) or (Ecto_sp6_S_contig115_1694_1) or (Ecto_sp6_S_contig14_3650_1) or (Ecto_sp6_S_contig14_3648_1 and Ecto_sp6_S_contig14_3649_1) or (Ecto_sp6_S_contig123_2366_1) or (Ecto_sp6_S_contig123_2365_1) or (Ecto_sp6_S_contig16_4455_1) or (Ecto_sp6_S_contig14_3648_1) or (Ecto_sp6_S_contig51_13561_1 and Ecto_sp6_S_contig113_1576_1)

7. 6-phosphofructokinase
   ATP + β-D-fructofuranose 6-phosphate -> H+ + ADP + β-D-fructofuranose 1,6-bisphosphate  (cytosol)
   Genes: (Ecto_sp6_S_contig100_752_1) or (Ecto_sp6_S_contig73_16474_1) or (Ecto_sp6_S_contig143_3747_1) or (Ecto_sp6_S_contig17_4889_1) or (Ecto_sp6_S_contig73_16474_1 and Ecto_sp6_S_contig100_752_1) or (Ecto_sp6_S_contig31_9441_1)

8. 1,6-Diphosphofructose aldolase
   β-D-fructofuranose 1,6-bisphosphate <-> D-glyceraldehyde 3-phosphate + glycerone phosphate  (cytosol)
   Genes: (Ecto_sp6_S_contig27_8200_1) or (Ecto_sp6_S_contig64_15276_1) or (Ecto_sp6_S_contig115_1728_1) or (Ecto_sp6_S_contig10_429_1) or (Ecto_sp6_S_contig9_18157_1) or (Ecto_sp6_S_contig39_11072_1) or (Ecto_sp6_S_contig41_11887_1) or (Ecto_sp6_S_contig23_7218_1) or (Ecto_sp6_S_contig104_961_1) or (Ecto_sp6_S_contig10_519_1) or (Ecto_sp6_S_contig41_11887_1 and Ecto_sp6_S_contig9_18157_1) or (Ecto_sp6_S_contig43_12245_1)

9. D-Glyceraldehyde-3-phosphate ketol-isomerase
   D-glyceraldehyde 3-phosphate <-> glycerone phosphate  (cytosol)
   Genes: (Ecto_sp6_S_contig43_12181_1) or (Ecto_sp6_S_contig71_16279_1) or (Ecto_sp6_S_contig5_13169_1 and Ecto_sp6_S_contig413_12010_1) or (Ecto_sp6_S_contig413_12010_1) or (Ecto_sp6_S_contig85_17681_1)

10. D-fructose 1,6-diphosphatase
   β-D-fructofuranose 1,6-bisphosphate + H2O -> β-D-fructofuranose 6-phosphate + phosphate  (cytosol)
   Genes: (Ecto_sp6_S_contig12_2195_1) or (Ecto_sp6_S_contig32_9644_1) or (Ecto_sp6_S_contig1_288_1) or (Ecto_sp6_S_contig32_9644_1 and Ecto_sp6_S_contig12_2195_1) or (Ecto_sp6_S_contig121_2301_1) or (Ecto_sp6_S_contig45_12550_1) or (Ecto_sp6_S_contig118_1871_1) or (Ecto_sp6_S_contig47_12806_1) or (Ecto_sp6_S_contig33_9974_1)

Genes: Ecto_sp6_S_contig237_7324_1, Ecto_sp6_S_contig157_4334_1, Ecto_sp6_S_contig13_2699_1, Ecto_sp6_S_contig3_9117_1, Ecto_sp6_S_contig63_15166_1, Ecto_sp6_S_contig51_13561_1, Ecto_sp6_S_contig113_1576_1, Ecto_sp6_S_contig123_2365_1, Ecto_sp6_S_contig123_2366_1, Ecto_sp6_S_contig48_12942_1, Ecto_sp6_S_contig41_11931_1, Ecto_sp6_S_contig16_4455_1, Ecto_sp6_S_contig28_8463_1, Ecto_sp6_S_contig14_3541_1, Ecto_sp6_S_contig42_12062_1, Ecto_sp6_S_contig40_11815_1, Ecto_sp6_S_contig61_14999_1, Ecto_sp6_S_contig100_752_1, Ecto_sp6_S_contig73_16474_1, Ecto_sp6_S_contig143_3747_1, Ecto_sp6_S_contig17_4889_1, Ecto_sp6_S_contig31_9441_1, Ecto_sp6_S_contig27_8200_1, Ecto_sp6_S_contig64_15276_1, Ecto_sp6_S_contig115_1728_1, Ecto_sp6_S_contig10_429_1, Ecto_sp6_S_contig9_18157_1, Ecto_sp6_S_contig39_11072_1, Ecto_sp6_S_contig41_11887_1, Ecto_sp6_S_contig23_7218_1, Ecto_sp6_S_contig104_961_1, Ecto_sp6_S_contig10_519_1, Ecto_sp6_S_contig43_12245_1, Ecto_sp6_S_contig12_2195_1, Ecto_sp6_S_contig32_9644_1, Ecto_sp6_S_contig1_288_1, Ecto_sp6_S_contig121_2301_1, Ecto_sp6_S_contig45_12550_1, Ecto_sp6_S_contig118_1871_1, Ecto_sp6_S_contig47_12806_1, Ecto_sp6_S_contig33_9974_1, Ecto_sp6_S_contig136_3276_1, Ecto_sp6_S_contig71_16279_1, Ecto_sp6_S_contig95_18599_1, Ecto_sp6_S_contig65_15366_1, Ecto_sp6_S_contig12_2167_1, Ecto_sp6_S_contig62_15058_1, Ecto_sp6_S_contig43_12181_1, Ecto_sp6_S_contig33_9892_1, Ecto_sp6_S_contig13_2702_1, Ecto_sp6_S_contig22_6929_1, Ecto_sp6_S_contig12_2033_1, Ecto_sp6_S_contig14_3587_1, Ecto_sp6_S_contig3_8855_1, Ecto_sp6_S_contig263_8068_1, Ecto_sp6_S_contig46_12717_1, Ecto_sp6_S_contig21_6532_1, Ecto_sp6_S_contig9_18250_1, Ecto_sp6_S_contig7_16045_1, Ecto_sp6_S_contig88_17866_1, Ecto_sp6_S_contig85_17681_1, Ecto_sp6_S_contig20_6304_1, Ecto_sp6_S_contig20_6305_1, Ecto_sp6_S_contig39_11115_1, Ecto_sp6_S_contig88_17865_1, Ecto_sp6_S_contig14_3648_1, Ecto_sp6_S_contig14_3650_1, Ecto_sp6_S_contig14_3649_1, Ecto_sp6_S_contig115_1694_1, Ecto_sp6_S_contig5_13169_1, Ecto_sp6_S_contig413_12010_1